One subsystem of blankName (saracardoso/Metabolic_Models), a genome-scale metabolic model of Homo sapiens: 94 reactions and 109 genes.

reaction | equation | compartment | EC | gene rule | PMID
MAR00448 | ATP + glycerol -> ADP + H+ + sn-glycerol-3-phosphate | mitochondria | 2.7.1.30 | GK5 or GK2 or GK or GK3 | 6316940
MAR00579 | sn-glycerol-3-phosphate + acyl-CoA pool -> CoA + 1-acylglycerol-3P pool | mitochondria | 2.3.1.15 | GPAM or GPAT3 or GPAT4 or GPAT2 | 12573444, 17170135, 17389595
MAR00580 | 1-acylglycerol-3P pool + acyl-CoA pool -> CoA + phosphatidate-CL pool | mitochondria | 2.3.1.51 | ABHD5 or AGPAT4 or MBOAT2 or AGPAT5 or AGPAT3 or AGPAT2 or MBOAT1 or LCLAT1 or AGPAT1 | 16620771
MAR00581 | CTP + H+ + phosphatidate-CL pool -> CDP-diacylglycerol-CL pool + PPi | mitochondria | 2.7.7.41 | CDS2 or CDS1 | 1330695, 9115637
MAR00582 | CDP-diacylglycerol-CL pool + sn-glycerol-3-phosphate -> CMP + H+ + PGP-CL pool | mitochondria | 2.7.8.5 | PGS1 | 10799718, 12531542, 566612
MAR00584 | H2O + PGP-CL pool -> PG-CL pool + Pi | mitochondria | 3.1.3.27 | - | 10799718, 12531542, 566612
MAR00586 | CDP-diacylglycerol-CL pool + PG-CL pool -> CL pool + CMP + H+ | mitochondria | 2.7.8.- | CRLS1 | 10799718, 12531542, 1550861, 566612, 7833797
MAR00481 | DHAP + H+ + NADH -> NAD+ + sn-glycerol-3-phosphate | peroxisome | 1.1.1.8 | GPD1L or GPD1 | 17045662, 7772607 Closed in the default model.
MAR00589 | 1-acylglycerol-3P pool + acyl-CoA pool -> CoA + phosphatidate-LD-PC pool | cytosol | 2.3.1.51 | ABHD5 or AGPAT4 or MBOAT2 or AGPAT5 or AGPAT3 or AGPAT2 or MBOAT1 or LCLAT1 or AGPAT1 | 16620771 Closed in the default model.
MAR00597 | H2O + phosphatidate-LD-PC pool -> 1,2-diacylglycerol-LD-PC pool + Pi | cytosol | 3.1.3.4 | PLPP1 or LPIN2 or PLPPR2 or PLPPR4 or PLPPR3 or LPIN3 or LPIN1 or PLPP2 or PLPP5 or PLPP3 or PLPP4 | 8403799, 9370313 Closed in the default model.
MAR00625 | 1,2-diacylglycerol-LD-PC pool + CDP-choline -> CMP + H+ + PC-LD pool | cytosol | 2.7.8.2 | CHPT1 or CEPT1 | 3029085, 6295501 Closed in the default model.
MAR00623 | PC-LD pool + serine -> choline + PS-LD pool | cytosol | 2.7.8.29 | PTDSS1 | 10718344, 10600531
MAR00636 | ATP + choline -> ADP + H+ + phosphocholine | cytosol | 2.7.1.32 | CHKB or CHKA | 11964179, 1618328, 199433, 9370318 Closed in the default model.
MAR00638 | CTP + H+ + phosphocholine -> CDP-choline + PPi | cytosol | 2.7.7.15 | PCYT1B or PCYT1A | 10480912, 2557076, 8385107, 9593753
MAR00468 | 1,2-diacylglycerol-bile-PC pool + CDP-choline -> bile-PC pool + CMP + H+ | cytosol | 2.7.8.2 | CHPT1 or CEPT1 | 3029085, 6295501 Closed in the default model.
MAR08424 | H2O + phosphocholine -> choline + Pi | cytosol | 3.1.3.75 | PHOSPHO1 | - Closed in the default model.
MAR00640 | acetyl-CoA + choline -> acetylcholine + CoA | cytosol | 2.3.1.6 | CHAT | - Closed in the default model.
MAR00641 | acetylcholine + H2O -> acetate + choline + H+ | cytosol | 3.1.1.7, 3.1.1.8 | ACHE or BCHE | - Closed in the default model.
MAR00627 | H+ + PS-LD pool -> CO2 + PE-LD pool | cytosol | 4.1.1.65 | PISD | -
MAR00622 | PE-LD pool + serine -> ethanolamine + PS-LD pool | cytosol | 2.7.8.29 | PTDSS2 | 15052332
MAR00647 | ethanolamine -> acetaldehyde + H+ + NH3 | cytosol | 4.3.1.7 | - | - Closed in the default model.
MAR00648 | ATP + ethanolamine -> ADP + ethanolamine-phosphate + H+ | cytosol | 2.7.1.82 | CHKB or CHKA or ETNK1 or ETNK2 | 216713, 9370318 Closed in the default model.
MAR00649 | ethanolamine-phosphate + H2O -> ethanolamine + Pi | cytosol | 3.1.3.75 | PHOSPHO1 | 14983068 Closed in the default model.
MAR00651 | CTP + ethanolamine-phosphate + H+ -> CDP-ethanolamine + PPi | cytosol | 2.7.7.14 | PCYT2 | 8385107
MAR00614 | 1,2-diacylglycerol-LD-PE pool + CDP-ethanolamine -> CMP + H+ + PE-LD pool | cytosol | 2.7.8.1 | CEPT1 or SELENOI | 17132865
MAR00642 | H2O + PE-LD pool -> ethanolamine + H+ + phosphatidate-LD-PE pool | cytosol | 3.1.4.4 | PLD1 or PLD3 or PLD2 or PLD4 | 1869526 Closed in the default model.
MAR00598 | H2O + phosphatidate-LD-PE pool -> 1,2-diacylglycerol-LD-PE pool + Pi | cytosol | 3.1.3.4 | PLPP1 or LPIN2 or PLPPR2 or PLPPR4 or PLPPR3 or LPIN3 or LPIN1 or PLPP2 or PLPP5 or PLPP3 or PLPP4 | 8403799, 9370313
MAR00643 | H2O + PE-LD pool -> 1-acyl-PE pool + H+ + fatty acid pool | cytosol | 3.1.1.4 | PLA2G10 or PLA2G3 or PLA2G4C or PLA2G4A or PLA2G2D or PLA2G12A or PLA2G5 or PLA2G12B or PLA2G2F or PLA2G4D or PLB1 or PLA2G4F or JMJD7-PLA2G4B or PLA2G1B or PLAAT3 or PLA2G6 or PLA2G2C or PLA2G4E or PLA2G2A or PLA2G2E or PLA2G4B | -
MAR00644 | 1-acyl-PE pool + acyl-CoA pool -> CoA + PE-LD pool | cytosol | 2.3.1.23 | LPCAT2 or LPCAT3 or LPCAT1 or LPCAT4 | - Closed in the default model.
MAR00653 | PE-LD pool + SAM -> H+ + PE-NME-LD pool + SAH | cytosol | 2.1.1.17 | PEMT | -
MAR00654 | PE-NME-LD pool + SAM -> H+ + PPE-NME2-LD pool + SAH | cytosol | 2.1.1.17 | PEMT | 12431977
MAR00657 | PPE-NME2-LD pool + SAM -> H+ + PC-LD pool + SAH | cytosol | 2.1.1.17 | PEMT | 12431977
MAR00629 | H2O + PC-LD pool -> choline + H+ + phosphatidate-LD-PC pool | cytosol | 3.1.4.4 | PLD1 or PLD3 or PLD2 or PLD4 or PLD6 | 10425394, 10818442, 1869526 Closed in the default model.
MAR00630 | H2O + PC-LD pool -> 2-lysolecithin pool + H+ + fatty acid pool | cytosol | 3.1.1.4 | PLA2G10 or PLA2G3 or PLA2G4C or PLA2G4A or PLA2G2D or PLA2G12A or PLA2G5 or PLA2G12B or PLA2G2F or PLA2G4D or PLB1 or PLA2G4F or JMJD7-PLA2G4B or PLA2G1B or PLAAT3 or PLA2G6 or PLA2G2C or PLA2G4E or PLA2G2A or PLA2G2E or PLA2G4B | 11275266, 14744027, 7356635 Closed in the default model.
MAR00632 | 2-lysolecithin pool + acyl-CoA pool -> CoA + PC-LD pool | cytosol | 2.3.1.23 | LPCAT2 or LPCAT3 or LPCAT1 or LPCAT4 | -
MAR00634 | cholesterol + PC-LD pool -> 2-lysolecithin pool + cholesterol-ester pool | cytosol | 2.3.1.43 | LCAT | 4335615, 4340992, 9829992 Closed in the default model.
MAR00633 | 2-lysolecithin pool + H2O -> H+ + sn-glycerol-3-PC + fatty acid pool | cytosol | 3.1.1.5 | LYPLA2 or PNPLA6 or PLA2G15 or LGALS13 or CLC or PLA2G4A or LYPLA1 or PNPLA7 or PNPLA8 or PLB1 or ASPG or CLCF1 | - Closed in the default model.
MAR00635 | H2O + sn-glycerol-3-PC -> choline + H+ + sn-glycerol-3-phosphate | cytosol | 3.1.4.2 | GPCPD1 | -
MAR00483 | sn-glycerol-3-phosphate [cytosol] + ubiquinone [mitochondria] -> DHAP [cytosol] + ubiquinol [mitochondria] | several | 1.1.5.3 | GPD2 | 11955283, 2115809, 2923620, 3338458, 340460, 8401296, 8549872, 8579375, 9171333, 9244403, 9559543
MAR00478 | DHAP + H+ + NADPH -> NADP+ + sn-glycerol-3-phosphate | cytosol | 1.1.1.94 | GPD1 | 16460752 Closed in the default model.
MAR00482 | FAD + sn-glycerol-3-phosphate -> DHAP + FADH2 | cytosol | 1.1.5.3 | GPD2 | -
MAR00479 | DHAP + H+ + NADH -> NAD+ + sn-glycerol-3-phosphate | cytosol | 1.1.1.8 | GPD1L or GPD1 | 17045662, 7772607 Closed in the default model.
Phosphatidyl-CMP: Glycerophosphate Phosphatidyltransferase | sn-glycerol-3-phosphate + CDP-diacylglycerol-CL pool -> CMP + H+ + PGP-CL pool | cytosol | 2.7.8.11 | PGS1 | 10799718
Phosphatidylglycerol Phosphate Phosphatase (Homo Sapiens) | H2O + PGP-CL pool -> Pi + PG-CL pool | cytosol | 3.1.3.27 | PTPMT1 | 10799718
Cardiolipin Synthase (Homo Sapiens) | PG-CL pool + CDP-diacylglycerol-CL pool -> CL pool + CMP + H+ | cytosol | 2.3.1.21 | CRLS1 | 10799718
MAR09805 | H2O + sn-glycerol-3-PC -> glycerol + H+ + phosphocholine | cytosol | 3.1.4.38 | ENPP6 | - Closed in the default model.
MAR00450 | ATP + glycerol -> ADP + H+ + sn-glycerol-3-phosphate | cytosol | 2.7.1.30 | GK5 or GK2 or GK or GK3 | 15845384, 6316940
Glycerophosphocholine Phosphodiesterase | H2O + sn-glycerol-3-PC -> choline + H+ + Glycerol 2-Phosphate | cytosol | 3.1.4.2 | GPCPD1 | 182119, 3829393
MAR07597 | alkyl-glycerone-3-phosphate + 2 H+ + NADPH + fatty acid pool -> 2-acyl-1-alkyl-sn-glycero-3-phosphate + H2O + NADP+ | cytosol | - | - | - Closed in the default model.
MAR00645 | 1-acyl-PE pool + H2O -> H+ + sn-glycerol-3-PE + fatty acid pool | cytosol | 3.1.1.5 | LYPLA2 or PNPLA6 or PLA2G15 or LGALS13 or CLC or PLA2G4A or LYPLA1 or PNPLA7 or PNPLA8 or PLB1 or ASPG or CLCF1 | -
MAR00646 | H2O + sn-glycerol-3-PE -> ethanolamine + H+ + sn-glycerol-3-phosphate | cytosol | 3.1.4.2 | GPCPD1 | -
MAR00615 | 1,2-diacylglycerol-LD-PS pool + CDP-ethanolamine -> CMP + H+ + PE-PS-LD pool | cytosol | 2.7.8.1 | CEPT1 or SELENOI | 17132865
MAR00616 | CO2 + PE-PS-LD pool -> H+ + PS-LD pool | cytosol | 4.1.1.65 | PISD | 15052332, 6859873, 9211308
MAR00660 | H2O + PS-LD pool -> H+ + phosphatidate-LD-PS pool + serine | cytosol | 3.1.4.4 | PLD1 or PLD3 or PLD2 or PLD4 | 11182251 Closed in the default model.
MAR00599 | H2O + phosphatidate-LD-PS pool -> 1,2-diacylglycerol-LD-PS pool + Pi | cytosol | 3.1.3.4 | PLPP1 or LPIN2 or PLPPR2 or PLPPR4 or PLPPR3 or LPIN3 or LPIN1 or PLPP2 or PLPP5 or PLPP3 or PLPP4 | 8403799, 9370313
MAR04627 | ethanolamine-phosphate + SAM -> H+ + N-methylethanolamine-phosphate + SAH | cytosol | 2.1.1.103 | CYP27A1 | 2403362 Closed in the default model.
MAR04838 | N-methylethanolamine-phosphate + SAM -> 2 H+ + phosphodimethylethanolamine + SAH | cytosol | 2.1.1.103 | CYP27A1 | 2403362 Closed in the default model.
MAR04839 | phosphodimethylethanolamine + SAM -> phosphocholine + SAH | cytosol | 2.1.1.103 | CYP27A1 | 2403362 Closed in the default model.
MAR00590 | 1-acylglycerol-3P pool + acyl-CoA pool -> CoA + phosphatidate-LD-PE pool | cytosol | 2.3.1.51 | ABHD5 or AGPAT4 or MBOAT2 or AGPAT5 or AGPAT3 or AGPAT2 or MBOAT1 or LCLAT1 or AGPAT1 | 16620771 Closed in the default model.
MAR00591 | 1-acylglycerol-3P pool + acyl-CoA pool -> CoA + phosphatidate-LD-PS pool | cytosol | 2.3.1.51 | ABHD5 or AGPAT4 or MBOAT2 or AGPAT5 or AGPAT3 or AGPAT2 or MBOAT1 or LCLAT1 or AGPAT1 | 16620771
MAR00592 | 1-acylglycerol-3P pool + acyl-CoA pool -> CoA + phosphatidate-LD-PI pool | cytosol | 2.3.1.51 | ABHD5 or AGPAT4 or MBOAT2 or AGPAT5 or AGPAT3 or AGPAT2 or MBOAT1 or LCLAT1 or AGPAT1 | 16620771 Closed in the default model.
MAR00600 | H2O + phosphatidate-LD-PI pool -> 1,2-diacylglycerol-LD-PI pool + Pi | cytosol | 3.1.3.4 | PLPP1 or LPIN2 or PLPPR2 or PLPPR4 or PLPPR3 or LPIN3 or LPIN1 or PLPP2 or PLPP5 or PLPP3 or PLPP4 | 8403799, 9370313 Closed in the default model.
Phosphatidate Cytidylyltransferase | CTP + H+ + phosphatidate-LD-PI pool -> CDP-diacylglycerol-LD-PI pool + PPi | cytosol | 2.7.7.41 | CDS2 or CDS1 | -
MAR00607 | CDP-diacylglycerol-LD-PI pool + PPi -> CTP + H+ + phosphatidate-LD-PI pool | cytosol | 2.7.7.41 | CDS2 or CDS1 | 1330695, 9370329 Closed in the default model.
MAR00610 | CDP-diacylglycerol-LD-PI pool + inositol -> CMP + H+ + PI pool | cytosol | 2.7.8.11 | CDIPT | 9370331
MAR00593 | 1-acylglycerol-3P pool + acyl-CoA pool -> CoA + phosphatidate-LD-SM pool | cytosol | 2.3.1.51 | ABHD5 or AGPAT4 or MBOAT2 or AGPAT5 or AGPAT3 or AGPAT2 or MBOAT1 or LCLAT1 or AGPAT1 | 16620771
MAR00601 | H2O + phosphatidate-LD-SM pool -> 1,2-diacylglycerol-LD-SM pool + Pi | cytosol | 3.1.3.4 | PLPP1 or LPIN2 or PLPPR2 or PLPPR4 or PLPPR3 or LPIN3 or LPIN1 or PLPP2 or PLPP5 or PLPP3 or PLPP4 | 8403799, 9370313
MAR00594 | 1-acylglycerol-3P-bile-PC pool + acyl-CoA-bile-PC pool -> CoA + phosphatidate-bile-PC pool | cytosol | 2.3.1.51 | ABHD5 or AGPAT4 or MBOAT2 or AGPAT5 or AGPAT3 or AGPAT2 or MBOAT1 or LCLAT1 or AGPAT1 | 16620771 Closed in the default model.
MAR00602 | H2O + phosphatidate-bile-PC pool -> 1,2-diacylglycerol-bile-PC pool + Pi | cytosol | 3.1.3.4 | PLPP1 or LPIN2 or PLPPR2 or PLPPR4 or PLPPR3 or LPIN3 or LPIN1 or PLPP2 or PLPP5 or PLPP3 or PLPP4 | 15258914, 17463059 Closed in the default model.
MAR00613 | CDP-diacylglycerol-LD-PI pool + inositol -> CMP + H+ + PI pool | endoplasmic reticulum | 2.7.8.11 | CDIPT | 9370331
MAR07591 | NADP+ + 1-acylglycerol-3P pool <-> acylglycerone-phosphate + H+ + NADPH | cytosol | 1.1.1.2 | AKR1A1 | 7669785
MAR07594 | acylglycerone-phosphate + Hydroxy Alkyl Chain -> alkyl-glycerone-3-phosphate + H+ + fatty acid pool | peroxisome | 2.5.1.26 | AGPS | -
MAR07612 | 2-acetyl-1-alkyl-sn-glycero-3-phosphocholine + H2O -> 1-organyl-2-lyso-sn-glycero-3-phosphocholine + acetate + H+ | extracellular | 3.1.1.47 | PLA2G7 | - Closed in the default model.
MAR07755 | ATP + glycerone -> ADP + DHAP + H+ | extracellular | 2.7.1.29 | TKFC | - Closed in the default model.
MAR08362 | acetylcholine + CoA -> acetyl-CoA + choline | nucleus | 2.3.1.6 | CHAT | - Closed in the default model.
MAR08421 | acetylcholine + H2O -> acetate + choline + H+ | extracellular | 3.1.1.7, 3.1.1.8 | ACHE or BCHE | - Closed in the default model.
MAR08519 | 2-acetyl-1-alkyl-sn-glycero-3-phosphocholine + H2O -> 1-alkyl-2-lysoglycerol-3-phosphocholine + acetate + H+ | extracellular | 3.1.1.47 | PLA2G7 | - Closed in the default model.
MAR08522 | 1-radyl-2-acyl-sn-glycero-3-phosphocholine + H2O -> 1-alkyl-2-lysoglycerol-3-phosphocholine + H+ + fatty acid pool | cytosol | - | - | - Closed in the default model.
MAR08521 | 1-alkyl-2-lysoglycerol-3-phosphocholine + acetyl-CoA -> 2-acetyl-1-alkyl-sn-glycero-3-phosphocholine + CoA | cytosol | - | LPCAT2 or LPCAT1 or LPCAT4 | - Closed in the default model.
MAR07611 | 2-acetyl-1-alkyl-sn-glycero-3-phosphocholine + H2O -> 1-organyl-2-lyso-sn-glycero-3-phosphocholine + acetate + H+ | cytosol | 3.1.1.47 | PAFAH1B1 or PAFAH1B3 or PAFAH2 or ASPG or PAFAH1B2 | - Closed in the default model.
MAR07613 | 1-organyl-2-lyso-sn-glycero-3-phosphocholine + acetyl-CoA -> 2-acetyl-1-alkyl-sn-glycero-3-phosphocholine + CoA | cytosol | 2.3.1.67 | LPCAT2 or LPCAT1 | - Closed in the default model.
MAR08518 | 2-acetyl-1-alkyl-sn-glycero-3-phosphocholine + H2O -> 1-alkyl-2-lysoglycerol-3-phosphocholine + acetate + H+ | cytosol | 3.1.1.47 | PAFAH1B1 or PAFAH1B3 or PAFAH2 or ASPG or PAFAH1B2 | - Closed in the default model.
RE3378C | 1-alkyl-2-lysoglycerol-3-phosphocholine + H2O -> choline + H+ + 1-Alkyl-Sn-Glycerol 3-Phosphate | cytosol | 1.14.14.1 | - | - Closed in the default model.
RE3039C | acetyl-CoA + 1-Alkyl-Sn-Glycerol 3-Phosphate <-> CoA + 1-Alkyl-2-Acetyl-Sn-Glycerol 3-Phosphate | cytosol | - | - | -
Alkylacetylglycerophosphatase | H2O + 1-Alkyl-2-Acetyl-Sn-Glycerol 3-Phosphate <-> 1-alkyl-2-acetyl-sn-glycerol + Pi | cytosol | 3.1.3.59 | - | 8786821
MAR08523 | H2O + PC-LD pool -> choline + H+ + phosphatidate-LD-PC pool | Golgi apparatus | 3.1.4.4 | PLD1 or PLD3 or PLD2 or PLD4 | - Closed in the default model.
Phosphatidate Cytidylyltransferase | CTP + H+ + phosphatidate-LD-PI pool -> PPi + CDP-diacylglycerol-LD-PI pool | mitochondria | 2.7.7.41 | CDS2 or CDS1 | - Closed in the default model.
Diacylglycerol Phosphate Kinase (Homo Sapiens) | 1,2-diacylglycerol-LD-TAG pool + ATP <-> ADP + H+ + phosphatidate-LD-TAG pool | nucleus | 2.7.1.107 | DGKZ or DGKI | -
Phosphatidylethanolamine N-Methyltransferase | PE-LD pool + 3 SAM -> 3 H+ + PC-LD pool + 3 SAH | endoplasmic reticulum | 2.1.1.17 | PEMT | 9989271
MAR08525 | H2O + PC-LD pool -> choline + H+ + phosphatidate-LD-PC pool | endoplasmic reticulum | 3.1.4.4 | PLD1 or PLD3 or PLD2 or PLD4 | - Closed in the default model.
Phosphatidylserine Decarboxylase | H+ + PS-LD pool -> CO2 + PE-LD pool | mitochondria | 4.1.1.65 | PISD | 15052331, 9370338
Phosphatidylethanolamine N-Methyltransferase | PE-LD pool + 3 SAM -> 3 H+ + 3 SAH + PC-LD pool | mitochondria | 2.1.1.17 | PEMT | 9989271
Choline Phosphatase | H2O + PC-LD pool -> choline + H+ + phosphatidate-LD-PC pool | mitochondria | 3.1.4.4 | PLD1 | 11481335, 8530346 Closed in the default model.
Alcohol Dehydrogenase (NADP+) | alkyl-glycerone-3-phosphate + H+ + NADPH -> NADP+ + 1-Alkyl-Sn-Glycerol 3-Phosphate | cytosol | 1.1.1.2 | AKR1A1 | 3615425

Genes: GK5, GK2, GK, GK3, CHPT1, CEPT1, GPD1, GPD1L, GPD2, GPAM, GPAT3, GPAT4, GPAT2, ABHD5, AGPAT4, MBOAT2, AGPAT5, AGPAT3, AGPAT2, MBOAT1, LCLAT1, AGPAT1, CDS2, CDS1, PGS1, CRLS1, PLPP1, LPIN2, PLPPR2, PLPPR4, PLPPR3, LPIN3, LPIN1, PLPP2, PLPP5, PLPP3, PLPP4, CDIPT, SELENOI, PISD, PTDSS2, PTDSS1, PLD1, PLD3, PLD2, PLD4, PLD6, PLA2G10, PLA2G3, PLA2G4C, PLA2G4A, PLA2G2D, PLA2G12A, PLA2G5, PLA2G12B, PLA2G2F, PLA2G4D, PLB1, PLA2G4F, JMJD7-PLA2G4B, PLA2G1B, PLAAT3, PLA2G6, PLA2G2C, PLA2G4E, PLA2G2A, PLA2G2E, PLA2G4B, LPCAT2, LPCAT3, LPCAT1, LPCAT4, LYPLA2, PNPLA6, PLA2G15, LGALS13, CLC, LYPLA1, PNPLA7, PNPLA8, ASPG, CLCF1, LCAT, GPCPD1, CHKB, CHKA, PCYT1B, PCYT1A, CHAT, ACHE, BCHE, ETNK1, ETNK2, PHOSPHO1, PCYT2, PEMT, CYP27A1, AKR1A1, AGPS, PAFAH1B1, PAFAH1B3, PAFAH2, PAFAH1B2, PLA2G7, TKFC, ENPP6, DGKZ, DGKI, PTPMT1

Subsystem: Glycerophospholipid metabolism